Cell wall biosynthesis in Escherichia coli B7A
Subsystem of AGORA2 Escherichia coli B7A, a genome-scale metabolic model of Escherichia coli B7A, version 2.01. It holds 38 reactions and 35 genes.

1. R07384
   CMP + 2 proton + Plasmenylethanolamine ⇌ 1-Alkenyl-2-acylglycerol + CDP-ethanolamine(1-)  (cytosol)
   Genes: L960_RS11375 or WP_000964131.1

2. Ethanolamine ammonia-lyase, EC 4.3.1.7
   Ethanolamine → Acetaldehyde + Ammonium  (cytosol)
   Genes: (L960_RS22525 or WP_000769961.1) or (WP_000372364.1 or L960_RS22530) or (L960_RS02030 or WP_000423729.1)

3. Ethanolamine phosphorylase, EC 4.99.1.-
   Ethanolamine + hydrogenphosphate → (2-Aminoethyl)phosphonate + Hydrogen peroxide  (cytosol)
   Genes: L960_RS17615

4. glucosamine-1-phosphate N-acetyltransferase, EC 2.3.1.157
   Acetyl-CoA + D-Glucosamine 1-phosphate → N-Acetyl-D-glucosamine 1-phosphate + Coenzyme A + proton  (cytosol)
   Genes: L960_RS15520 and L960_RS15520

5. glutamine synthetase (uaaAgld), EC 6.3.1.2
   ATP + Ammonium + Undecaprenyl-diphospho-N-acetylmuramoyl-(N-acetylglucosamine)-L-alanyl-D-glutamyl-L-lysyl-D-alanyl-D-alanine → ADP + proton + hydrogenphosphate + Undecaprenyl-diphospho-N-acetylmuramoyl-(N-acetylglucosamine)-L-alanyl-D-glutaminyl-L-lysyl-D-alanyl-D-alanine  (cytosol)
   Genes: L960_RS14805

6. 3-hydroxybutyryl-CoA dehydrogenase, EC 1.1.1.157
   3-hydroxyadipyl-CoA + Nicotinamide adenine dinucleotide → 2 proton + Nicotinamide adenine dinucleotide - reduced + 3-Oxoadipyl-CoA  (cytosol)

7. Hexadecanoyl(palmitoyl)-glycerol-3-phosphate O-acyltransferase
   Glycerol 3-phosphate + fa6coa,Iso-C16:0 CoA Isohexadecanoyl-CoA ⇌ 1-hexadecanoyl-sn-glycerol 3-phosphate + Coenzyme A  (cytosol)
   Genes: (L960_RS13835 or WP_001272796.1) or (L960_RS01485 and L960_RS19115)

8. phosphoglucosamine mutase, EC 5.4.2.10
   D-Glucosamine 1-phosphate ⇌ D-Glucosamine 6-phosphate  (cytosol)
   Genes: WP_000071134.1 or L960_RS18510

9. Stearoyl-glycerol-3-phosphate O-acyltransferase
   Glycerol 3-phosphate + Stearoyl-CoA (n-C18:0CoA) → 1-octadecanoyl-sn-glycerol 3-phosphate + Coenzyme A  (cytosol)
   Genes: (L960_RS13835 or WP_001272796.1) or (L960_RS19115 and L960_RS01485)

10. Tetradecanoyl-CoA(myristoyl)-glycerol-3-phosphate O-acyltransferase
   Glycerol 3-phosphate + Tetradecanoyl-CoA (n-C14:0CoA) ⇌ 1-tetradecanoyl-sn-glycerol 3-phosphate + Coenzyme A  (cytosol)
   Genes: (WP_001272796.1 or L960_RS13835) or (L960_RS01485 and L960_RS19115)

11. dTDP-4-amino-4,6-dideoxy-D-glucose transaminase, EC 2.6.1.59
   dTDP-4-dehydro-6-deoxy-alpha-D-glucose(2-) + L-glutamate → 2-Oxoglutarate + dTDP-4-amino-4,6-dideoxy-D-galactose  (cytosol)
   Genes: L960_RS15225

12. dTDP-4-amino-4,6-dideoxy-D-glucose acetyltransferase, EC 2.3.1.210
   Acetyl-CoA + dTDP-4-amino-4,6-dideoxy-D-galactose → Coenzyme A + dTDP-4-acetamido-4,6-dideoxy-D-galactose + proton  (cytosol)
   Genes: L960_RS15230

13. DTDP-4-Dehydrorhamnose 3, 5-Epimerase, EC 5.1.3.13
   dTDP-4-dehydro-6-deoxy-alpha-D-glucose(2-) → dTDP-4-dehydro-6-deoxy-L-mannose(2-)  (cytosol)
   Genes: WP_001297344.1 or L960_RS06655

14. myristoyl-lipoteichoic acid synthesis (n=24), linked, N-acetylglucosamine substituted, EC 2.7.8.-
   Myristoyllipoteichoic acid (n=24), linked, unsubstituted + 24 UDP-N-acetyl-alpha-D-glucosamine(2-) ⇌ 24 proton + Myristoyllipoteichoic acid (n=24), linked, N-acetyl-D-glucosamine + 24 UDP  (cytosol)
   Genes: L960_RS15260

15. palmitoyl-lipoteichoic acid synthesis (n=24), linked, N-acetylglucosamine substituted, EC 2.7.8.-
   Palmitoyllipoteichoic acid (n=24), linked, unsubstituted + 24 UDP-N-acetyl-alpha-D-glucosamine(2-) ⇌ 24 proton + Palmitoyllipoteichoic acid (n=24), linked, N-acetyl-D-glucosamine + 24 UDP  (cytosol)
   Genes: L960_RS15260

16. stearoyl-lipoteichoic acid synthesis (n=24), linked, N-acetylglucosamine substituted, EC 2.7.8.-
   Stearoyllipoteichoic acid (n=24), linked, unsubstituted + 24 UDP-N-acetyl-alpha-D-glucosamine(2-) ⇌ 24 proton + Stearoyllipoteichoic acid (n=24), linked, N-acetyl-D-glucosamine + 24 UDP  (cytosol)
   Genes: L960_RS15260

17. anteisopentadecanoyl-lipoteichoic acid synthesis (n=24), linked, N-acetylglucosamine substituted, EC 2.7.8.-
   Anteisopentadecanoyllipoteichoic acid (n=24), linked, unsubstituted + 24 UDP-N-acetyl-alpha-D-glucosamine(2-) ⇌ Anteisopentadecanoyllipoteichoic acid (n=24), linked, N-acetyl-D-glucosamine + 24 proton + 24 UDP  (cytosol)
   Genes: L960_RS15260

18. anteisoheptadecanoyl-lipoteichoic acid synthesis (n=24), linked, N-acetylglucosamine substituted, EC 2.7.8.-
   Anteisoheptadecanoyllipoteichoic acid (n=24), linked, unsubstituted + 24 UDP-N-acetyl-alpha-D-glucosamine(2-) ⇌ Anteisoheptadecanoyllipoteichoic acid (n=24), linked, N-acetyl-D-glucosamine + 24 proton + 24 UDP  (cytosol)
   Genes: L960_RS15260

19. isotetradecanoyl-lipoteichoic acid synthesis (n=24), linked, N-acetylglucosamine substituted, EC 2.7.8.-
   Isotetradecanoyllipoteichoic acid (n=24), linked, unsubstituted + 24 UDP-N-acetyl-alpha-D-glucosamine(2-) ⇌ 24 proton + Isotetradecanoyllipoteichoic acid (n=24), linked, N-acetyl-D-glucosamine + 24 UDP  (cytosol)
   Genes: L960_RS15260

20. isopentadecanoyl-lipoteichoic acid synthesis (n=24), linked, N-acetylglucosamine substituted, EC 2.7.8.-
   Isopentadecanoyllipoteichoic acid (n=24), linked, unsubstituted + 24 UDP-N-acetyl-alpha-D-glucosamine(2-) ⇌ 24 proton + Isopentadecanoyllipoteichoic acid (n=24), linked, N-acetyl-D-glucosamine + 24 UDP  (cytosol)
   Genes: L960_RS15260

21. isohexadecanoyl-lipoteichoic acid synthesis (n=24), linked, N-acetylglucosamine substituted, EC 2.7.8.-
   Isohexadecanoyllipoteichoic acid (n=24), linked, unsubstituted + 24 UDP-N-acetyl-alpha-D-glucosamine(2-) ⇌ 24 proton + Isohexadecanoyllipoteichoic acid (n=24), linked, N-acetyl-D-glucosamine + 24 UDP  (cytosol)
   Genes: L960_RS15260

22. isoheptadecanoyl-lipoteichoic acid synthesis (n=24), linked, N-acetylglucosamine substituted, EC 2.7.8.-
   Isoheptadecanoyllipoteichoic acid (n=24), linked, unsubstituted + 24 UDP-N-acetyl-alpha-D-glucosamine(2-) ⇌ 24 proton + Isoheptadecanoyllipoteichoic acid (n=24), linked, N-acetyl-D-glucosamine + 24 UDP  (cytosol)
   Genes: L960_RS15260

23. UDP-N-acetylenolpyruvoylglucosamine reductase, EC 1.1.1.158
   proton + Nicotinamide adenine dinucleotide phosphate - reduced + UDP-N-acetyl-3-O-(1-carboxyvinyl)-D-glucosamine → Nicotinamide adenine dinucleotide phosphate + UDP-N-acetylmuramate  (cytosol)
   Genes: L960_RS14215 or WP_001016695.1

24. UDP-N-acetylmuramoyl-L-alanine synthetase, EC 6.3.2.8
   L-alanine + ATP + UDP-N-acetylmuramate → ADP + proton + hydrogenphosphate + UDP-N-acetylmuramoyl-L-alanine  (cytosol)
   Genes: L960_RS11355 or WP_001296947.1

25. UDP-N-acetylmuramoyl-L-alanyl-D-glutamate synthetase, EC 6.3.2.9
   ATP + D-Glutamate + UDP-N-acetylmuramoyl-L-alanine → ADP + proton + hydrogenphosphate + UDP-N-acetylmuramoyl-L-alanyl-D-glutamate  (cytosol)
   Genes: L960_RS11370

26. UDP-N-acetylmuramoyl-L-alanyl-D-glutamyl-meso-2,6-diaminopimelate synthetase, EC 6.3.2.13
   meso-2,6-Diaminoheptanedioate + ATP + UDP-N-acetylmuramoyl-L-alanyl-D-glutamate → ADP + proton + hydrogenphosphate + UDP-N-acetylmuramoyl-L-alanyl-D-gamma-glutamyl-meso-2,6-diaminopimelate  (cytosol)
   Genes: L960_RS11385

27. UDP-N-acetylmuramoyl-L-alanyl-D-glutamyl-meso-2,6-diaminopimeloyl-D-alanyl-D-alanine synthetase, EC 6.3.2.15
   D-Alanyl-D-alanine + ATP + UDP-N-acetylmuramoyl-L-alanyl-D-gamma-glutamyl-meso-2,6-diaminopimelate → ADP + proton + hydrogenphosphate + UDP-N-acetylmuramoyl-L-alanyl-D-glutamyl-meso-2,6-diaminopimeloyl-D-alanyl-D-alanine  (cytosol)

28. phospho-N-acetylmuramoyl-pentapeptide-transferase (meso-2,6-diaminopimelate), EC 2.7.8.13
   Undecaprenyl phosphate + UDP-N-acetylmuramoyl-L-alanyl-D-glutamyl-meso-2,6-diaminopimeloyl-D-alanyl-D-alanine → Undecaprenyl-diphospho-N-acetylmuramoyl-L-alanyl-D-glutamyl-meso-2,6-diaminopimeloyl-D-alanyl-D-alanine + UMP  (cytosol)
   Genes: L960_RS11375 or WP_000964131.1

29. UDP-N-acetylglucosamine-N-acetylmuramyl-(pentapeptide)pyrophosphoryl-undecaprenol N-acetylglucosamine transferase, EC 2.4.1.227
   UDP-N-acetyl-alpha-D-glucosamine(2-) + Undecaprenyl-diphospho-N-acetylmuramoyl-L-alanyl-D-glutamyl-meso-2,6-diaminopimeloyl-D-alanyl-D-alanine → proton + Undecaprenyl-diphospho-N-acetylmuramoyl-(N-acetylglucosamine)-L-ala-D-glu-meso-2,6-diaminopimeloyl-D-ala-D-ala + UDP  (cytosol)
   Genes: L960_RS11360

30. glutamine synthetase (uaagmda), EC 6.3.1.2
   ATP + Ammonium + Undecaprenyl-diphospho-N-acetylmuramoyl-(N-acetylglucosamine)-L-ala-D-glu-meso-2,6-diaminopimeloyl-D-ala-D-ala → ADP + proton + hydrogenphosphate + Undecaprenyl-diphospho-N-acetylmuramoyl-(N-acetylglucosamine)-L-alanyl-D-glutaminyl-meso-2,6-diaminopimeloyl-D-alanyl-D-alanine  (cytosol)
   Genes: L960_RS14805

31. Peptidoglycan subunit synthesis
   Peptidoglycan polymer (n-1 subunits) + proton + Undecaprenyl-diphospho-N-acetylmuramoyl-(N-acetylglucosamine)-L-ala-D-glu-meso-2,6-diaminopimeloyl-D-ala-D-ala → Peptidoglycan polymer (n subunits) + Carbon dioxide + Undecaprenyl diphosphate  (cytosol)
   Genes: L960_RS11045 or L960_RS17475

32. undecaprenyl-diphosphatase, EC 3.6.1.27
   Water + Undecaprenyl diphosphate → proton + hydrogenphosphate + Undecaprenyl phosphate  (cytosol)
   Genes: WP_000892317.1 or L960_RS19125 or WP_001305111.1

33. UDP-N-acetylglucosamine:undecaprenylphosphate N-acetylglucosamine -1-phosphate transferase, EC 2.7.8.33
   UDP-N-acetyl-alpha-D-glucosamine(2-) + Undecaprenyl phosphate → UMP + Undecaprenyl diphospho N-acetyl-glucosamine  (cytosol)
   Genes: L960_RS15260

34. phospho-N-acetylmuramoyl-pentapeptide-transferase (gamma-glutamate), EC 2.7.8.13
   UDP-N-acetylmuramoyl-L-alanyl-gamma-D-glutamyl-L-lysyl-D-alanyl-D-alanine + Undecaprenyl phosphate → Undecaprenyl-diphospho-N-acetylmuramoyl-L-alanyl-gamma-D-glutamyl-L-lysyl-D-alanyl-D-alanine + UMP  (cytosol)
   Genes: L960_RS11375 or WP_000964131.1

35. UDP-N-acetylglucosamine-N-acetylmuramyl-(pentapeptide)pyrophosphoryl-undecaprenol N-acetylglucosamine transferase, EC 2.4.1.227
   Undecaprenyl-diphospho-N-acetylmuramoyl-L-alanyl-gamma-D-glutamyl-L-lysyl-D-alanyl-D-alanine + UDP-N-acetyl-alpha-D-glucosamine(2-) → proton + Undecaprenyl-diphospho-N-acetylmuramoyl-(N-acetylglucosamine)-L-alanyl-gamma-D-glutamyl-L-lysyl-D-alanyl-D-alanine + UDP  (cytosol)
   Genes: L960_RS11360

36. glutamine synthetase (uaaGgla), EC 6.3.1.2
   ATP + Ammonium + Undecaprenyl-diphospho-N-acetylmuramoyl-(N-acetylglucosamine)-L-alanyl-gamma-D-glutamyl-L-lysyl-D-alanyl-D-alanine → ADP + proton + hydrogenphosphate + Undecaprenyl-diphospho-N-acetylmuramoyl-(N-acetylglucosamine)-L-alanyl-D-isoglutaminyl-L-lysyl-D-alanyl-D-alanine  (cytosol)
   Genes: L960_RS14805

37. UDP-N-acetylmuramate:NADP+ oxidoreductase
   proton + Nicotinamide adenine dinucleotide - reduced + UDP-N-acetyl-3-O-(1-carboxyvinyl)-D-glucosamine → Nicotinamide adenine dinucleotide + UDP-N-acetylmuramate  (cytosol)
   Genes: WP_001016695.1

38. Undecaprenyl diphosphate synthase, EC 2.5.1.31
   Farnesyl diphosphate + 8 Isopentenyl diphosphate → 8 Diphosphate + Undecaprenyl diphosphate  (cytosol)
   Genes: L960_RS10930